CG (cumbof/muODE): UDP-N-acetylmuramoyl-pentapeptide biosynthesis I (meso-diaminopimelate containing)
Organism: an organism or community that the file does not name
10 reactions and 10 genes.

reaction | equation | compartment | EC | gene rule | PMID
glutamate racemase | L-Glutamate <=> D-Glutamate | cytosol | 5.1.1.3 | CP102272_1_2272 | -
UDP-N-acetylmuramoyl-L-alanine:D-glutamate ligase(ADP-forming) | ATP + D-Glutamate + UDP-N-acetylmuramoyl-L-alanine => Phosphate + H+ + ADP + UDP-N-acetylmuramoyl-L-alanyl-D-glutamate | cytosol | 6.3.2.9 | CP102272_1_2295 or CP102272_1_5342 | -
UDP-N-acetylmuramoyl-L-alanyl-D-glutamate:(L)-meso-2,6-diaminoheptanedioate gamma-ligase (ADP-forming) | ATP + meso-2,6-Diaminopimelate + UDP-N-acetylmuramoyl-L-alanyl-D-glutamate => Phosphate + H+ + ADP + UDP-N-acetylmuramoyl-L-alanyl-D-gamma-glutamyl-meso-2-6-diaminopimelate | cytosol | 6.3.2.13 | CP102272_1_3279 | -
UDP-N-acetylmuramoyl-L-alanyl-D-glutamyl-meso-2,6-diaminoheptanedioate:D-alanyl-D-alanine ligase(ADP-forming) | ATP + Ala-Ala + UDP-N-acetylmuramoyl-L-alanyl-D-gamma-glutamyl-meso-2-6-diaminopimelate => Phosphate + H+ + ADP + UDP-N-acetylmuramoyl-L-alanyl-D-glutamyl-6-carboxy-L-lysyl-D-alanyl- D-alanine | cytosol | 6.3.2.10 | CP102272_1_3278 | -
Phosphoenolpyruvate:UDP-N-acetyl-D-glucosamine 1-carboxyvinyl-transferase | Phosphoenolpyruvate + UDP-N-acetylglucosamine => Phosphate + UDP-N-acetylglucosamine enolpyruvate | cytosol | 2.5.1.7 | CP102272_1_1 or CP102272_1_2297 | -
UDP-N-acetylmuramate:NADP+ oxidoreductase | H+ + NADH + UDP-N-acetylglucosamine enolpyruvate => NAD + UDP-MurNAc | cytosol | 1.3.1.98 | CP102272_1_2372 | -
UDP-N-acetylmuramate:L-alanine ligase (ADP-forming) | ATP + L-Alanine + UDP-MurNAc => Phosphate + H+ + ADP + UDP-N-acetylmuramoyl-L-alanine | cytosol | 6.3.2.8 | CP102272_1_4601 | -
UDP-N-acetylmuramate:NADP+ oxidoreductase | H+ + NADPH + UDP-N-acetylglucosamine enolpyruvate => NADP + UDP-MurNAc | cytosol | 1.3.1.98 | CP102272_1_2372 | -
D-AlanineD-Alanine ligase (ADP-forming) | ATP + 2 D-Alanine => Phosphate + H+ + ADP + Ala-Ala | cytosol | 6.3.2.4 | CP102272_1_862 | -
UDP-N-acetylmuramoyl-L-alanyl-D-glutamyl-L-lysine:alanyl-D-alanine ligase (ADP-forming) | ATP + Ala-Ala + UDP-N-acetylmuramoyl-L-alanyl-D-glutamyl-L-lysine => Phosphate + H+ + ADP + UDP-N-acetylmuramoyl-L-alanyl-D-glutamyl-L-lysyl-D-alanyl-D-alanine | cytosol | 6.3.2.10 | CP102272_1_3278 | -